Folate biosynthesis in Bifidobacterium adolescentis
Subsystem of Bifidobacterium_adolescentis (ChildrenGutMicrobialGEMs), a genome-scale metabolic model of Bifidobacterium adolescentis. It holds 13 reactions.

1. GTP 7,8-8,9-dihydrolase, EC 3.5.4.16
   H2O + GTP -> Formamidopyrimidine nucleoside triphosphate  (cytosol)
   KEGG R00428

2. Formamidopyrimidine nucleoside triphosphate 7,8-8,9-dihydrolase, EC 3.5.4.16
   H2O + Formamidopyrimidine nucleoside triphosphate <-> H+ + 2,5-Diaminopyrimidine nucleoside triphosphate + Formate  (cytosol)
   KEGG R05046

3. GTP 7,8-8,9-dihydrolase, EC 3.5.4.16
   2,5-Diaminopyrimidine nucleoside triphosphate <-> 2,5-Diamino-6-(5'-triphosphoryl-3',4'-trihydroxy-2'-oxopentyl)- amino-4-oxopyrimidine  (cytosol)
   KEGG R05048

4. 2-Amino-4-hydroxy-6-(erythro-1,2,3-trihydroxypropyl), EC 3.5.4.16
   2,5-Diamino-6-(5'-triphosphoryl-3',4'-trihydroxy-2'-oxopentyl)- amino-4-oxopyrimidine -> H2O + 7,8-Dihydroneopterin 3'-triphosphate  (cytosol)
   KEGG R04639

5. 2-Amino-4-hydroxy-6-(erythro-1,2,3-trihydroxypropyl), EC 3.1.3.1
   3 H2O + 7,8-Dihydroneopterin 3'-triphosphate -> 3 H+ + 3 Phosphate + Dihydroneopterin  (cytosol)
   KEGG R04620

6. 2-Amino-4-hydroxy-6-(D-erythro-1,2,3-trihydroxypropyl)-7,8-, EC 4.1.2.25
   Dihydroneopterin <-> 6-hydroxymethyl dihydropterin + Glycolaldehyde  (cytosol)
   KEGG R03504

7. 2-Amino-4-hydroxy-6-hydroxymethyl-7,8-dihydropteridine:4-, EC 2.5.1.15
   ABEE + 6-hydroxymethyl dihydropterin <-> H2O + Dihydropteroate  (cytosol)
   KEGG R03066

8. 7,8-dihydropteroate:L-glutamate ligase (ADP-forming), EC 6.3.2.12
   ATP + L-Glutamate + Dihydropteroate -> H+ + ADP + Phosphate + Dihydrofolate  (cytosol)
   KEGG R02237

9. ATP:2-amino-4-hydroxy-6-hydroxymethyl-7,8-dihydropteridine, EC 2.7.6.3
   ATP + 6-hydroxymethyl dihydropterin <-> AMP + 2-Amino-4-hydroxy-6-hydroxymethyl-7-8-dihydropteridinediphosphate  (cytosol)
   KEGG R03503

10. 2-Amino-4-hydroxy-6-hydroxymethyl-7,8-dihydropteridine-, EC 2.5.1.15
   ABEE + 2-Amino-4-hydroxy-6-hydroxymethyl-7-8-dihydropteridinediphosphate -> PPi + Dihydropteroate  (cytosol)
   KEGG R03067

11. chorismate:L-glutamine aminotransferase, EC 2.6.1.85
   L-Glutamine + Chorismate <-> L-Glutamate + ADC  (cytosol)
   KEGG R01716

12. Tetrahydrofolate:L-glutamate gamma-ligase (ADP-forming), EC 6.3.2.17
   ATP + L-Glutamate + Tetrahydrofolate -> H+ + ADP + Phosphate + THF-L-glutamate  (cytosol)
   KEGG R00942

13. 4-amino-4-deoxychorismate pyruvate-lyase, EC 4.1.3.38
   ADC -> H+ + Pyruvate + ABEE  (cytosol)
   KEGG R05553